One subsystem of AGORA2 Cutibacterium acnes HL001PA1, a genome-scale metabolic model of Cutibacterium acnes HL001PA1, version 2.01: 20 reactions and 46 genes.

1. ATP:D-allose 6-phosphotransferase
   D-Allose + ATP <=> ADP + D-Allose 6-phosphate + proton  (cytosol)
   Genes: WP_032496338.1

2. D-Fructose 2-phosphate phosphatase
   beta-D-Fructose 2-phosphate + Water <=> D-Fructose + proton + hydrogenphosphate  (cytosol)
   Genes: WP_023269140.1

3. D-Glucose:D-fructose oxidoreductase
   D-Fructose + D-glucose <=> Gluconolactone + D-glucitol  (cytosol)
   Genes: HMPREF9603_RS0111435 or HMPREF9603_RS01275

4. D-Sorbitol Dehydrogenase (D-Fructose Producing), EC 1.1.1.14, 1.1.1.15
   Nicotinamide adenine dinucleotide + D-glucitol => D-Fructose + proton + Nicotinamide adenine dinucleotide - reduced  (cytosol)
   Genes: HMPREF9603_RS04915
   KEGG R00875; MetaNetX MNXR104283

5. Hexokinase (D-Fructose:ATP), EC 2.7.1.1, 2.7.1.4
   ATP + D-Fructose => ADP + D-Fructose 6-phosphate + proton  (cytosol)
   KEGG R00867; MetaNetX MNXR100614

6. ADP:D-fructose-6-phosphate 1-phosphotransferase
   ADP + D-Fructose 6-phosphate <=> AMP + D-Fructose 1,6-bisphosphate + proton  (cytosol)
   Genes: HMPREF9603_RS02965 or HMPREF9603_RS06335 or WP_002521572.1 or WP_002512721.1

7. Mannose-6-Phosphate Isomerase, EC 5.3.1.8
   D-Mannose 6-phosphate <=> D-Fructose 6-phosphate  (cytosol)
   Genes: (HMPREF9603_RS00910 or HMPREF9603_RS03010 or HMPREF9603_RS10285) or (WP_032506221.1 or WP_002547407.1)
   KEGG R01819; MetaNetX MNXR101382

8. Ketohexokinase, EC 2.7.1.3
   ATP + D-Fructose => ADP + D-Fructose 1-phosphate + proton  (cytosol)
   Genes: HMPREF9603_RS09180
   Rhea 18148; KEGG R00866; MetaNetX MNXR100936

9. D-Fructose 1-Phosphate D-Glyceraldehyde-3-Phosphate-Lyase, EC 4.1.2.13
   D-Fructose 1-phosphate <=> Dihydroxyacetone phosphate + D-Glyceraldehyde  (cytosol)
   Genes: HMPREF9603_RS10520
   Rhea 30854; KEGG R02568; MetaNetX MNXR99460

10. Triokinase, EC 2.7.1.28
   ATP + D-Glyceraldehyde => ADP + Glyceraldehyde 3-phosphate + proton  (cytosol)
   Genes: HMPREF9603_RS02835 or HMPREF9603_RS12840 or HMPREF9603_RS03855 or HMPREF9603_RS0111170 or HMPREF9603_RS12330 or WP_075260464.1 or HMPREF9603_RS12335 or HMPREF9603_RS12250 or HMPREF9603_RS02090 or HMPREF9603_RS06960 or HMPREF9603_RS00185 or HMPREF9603_RS03310 or HMPREF9603_RS01910 or HMPREF9603_RS06750
   KEGG R01059; MetaNetX MNXR104940

11. xylose isomerase, EC 5.3.1.5
   D-glucose <=> D-Fructose  (cytosol)
   Genes: WP_002514562.1 or HMPREF9603_RS10055
   MetaNetX MNXR93649

12. ATP:erythritol 4-phosphotransferase
   ATP + Erythritol <=> ADP + D-Erythritol 4-phosphate  (cytosol)
   Genes: WP_002512652.1 or HMPREF9603_RS03285

13. Fructose-2, 6-Bisphosphate 2-Phosphatase, EC 3.1.3.46
   beta-D-fructofuranose 2,6-bisphosphate(4-) + Water => D-Fructose 6-phosphate + hydrogenphosphate  (cytosol)
   Genes: HMPREF9603_RS10205 or HMPREF9603_RS10200 or HMPREF9603_RS10210 or HMPREF9603_RS12045
   KEGG R02731; MetaNetX MNXR99466

14. Fucokinase, EC 2.7.1.52
   ATP + L-fucose => ADP + L-Fucose 1-phosphate + proton  (cytosol)
   Genes: WP_002512859.1 or HMPREF9603_RS02335
   MetaNetX MNXR99595

15. mannose-1-phosphate guanylyltransferase, EC 2.7.7.13
   GTP + proton + D-Mannose 1-phosphate => GDP-alpha-D-mannose(2-) + Diphosphate  (cytosol)
   Genes: (HMPREF9603_RS09660 or WP_002524863.1) or (WP_002524863.1 or HMPREF9603_RS09660)
   Rhea 15232; KEGG R00885; MetaNetX MNXR101375

16. Mannose-1-Phosphate Guanylyltransferase (GDP), EC 2.7.7.22
   GDP + proton + D-Mannose 1-phosphate => GDP-alpha-D-mannose(2-) + hydrogenphosphate  (cytosol)
   Rhea 12908; KEGG R00883; MetaNetX MNXR101376

17. mannitol:NAD+ 1-oxidoreductase
   D-Mannitol + Nicotinamide adenine dinucleotide <=> proton + D-Mannose + Nicotinamide adenine dinucleotide - reduced  (cytosol)
   Genes: WP_002512681.1

18. Hexokinase (D-Mannose:ATP), EC 2.7.1.1, 2.7.1.7
   ATP + D-Mannose => ADP + proton + D-Mannose 6-phosphate  (cytosol)
   Rhea 11031; KEGG R01326; MetaNetX MNXR95795

19. Phosphomannomutase, irreversible
   D-Mannose 1-phosphate => D-Mannose 6-phosphate  (cytosol)
   Genes: WP_002531243.1

20. salicylaldehyde:NAD+ oxidoreductase
   Water + Nicotinamide adenine dinucleotide + Salicylaldehyde <=> 2 proton + Nicotinamide adenine dinucleotide - reduced + Salicylic acid, o-Hydroxybenzoic acid  (cytosol)
   Genes: WP_002531683.1 or HMPREF9603_RS01545

Subsystem: Fructose and mannose metabolism